Glucosinolate biosynthesis in Neisseria gonorrhoeae
Subsystem of 485.9947 (emmamglass/PATHGENN), a genome-scale metabolic model of Neisseria gonorrhoeae. It holds 6 reactions and 1 gene.
The model file names no subsystems; reactions are grouped by the subsystem or pathway that their identifiers have in BiGG, VMH, KEGG or MetaCyc, so a group may be only a fragment of its pathway.
The model names genes by KEGG entries, such as ngk:NGK_1227. These are probably homologs, not this organism's own genes.

- 2-(2'-Methylthio)ethylmalate <-> 3-(2'-Methylthio)ethylmalate in the cytosol. 2-(2'-methylthio)ethylmalate hydroxymutase (EC 5.4.4.-), encoded by ngk:NGK_1227.
- 2-(7'-Methylthio)heptylmalate <-> 3-(7'-Methylthio)heptylmalate in the cytosol. 2-(3'-methylthio)heptylmalate hydroxymutase (EC 5.4.4.-), encoded by ngk:NGK_1227.
- 2-(4'-Methylthio)butylmalate <-> 3-(4'-Methylthio)butylmalate in the cytosol. 2-(3'-methylthio)butylmalate hydroxymutase (EC 5.4.4.-), encoded by ngk:NGK_1227.
- 2-(5'-Methylthio)pentylmalate <-> 3-(5'-Methylthio)pentylmalate in the cytosol. 2-(3'-methylthio)pentylmalate hydroxymutase (EC 5.4.4.-), encoded by ngk:NGK_1227.
- 2-(6'-Methylthio)hexylmalate <-> 3-(6'-Methylthio)hexylmalate in the cytosol. 2-(3'-methylthio)hexylmalate hydroxymutase (EC 5.4.4.-), encoded by ngk:NGK_1227.
- 2-(3'-Methylthio)propylmalate <-> 3-(3'-Methylthio)propylmalate in the cytosol. 2-(3'-methylthio)propylmalate hydroxymutase (EC 5.4.4.-), encoded by ngk:NGK_1227.